One subsystem of MGYG000313469.gff (ParkinsonLab/ChickenGIT_modeling), a genome-scale metabolic model of an organism or community that the file does not name: 3 reactions and 2 genes.

1. ATP:L-glutamate 5-phosphotransferase, EC 2.7.2.11
   ATP + L-Glutamate ⇌ ADP + L-Glutamyl 5-phosphate  (cytosol)
   Genes: MGYG000313469_45_14913_15686

2. L-glutamate-5-semialdehyde:NADP+ 5-oxidoreductase (phosphorylating), EC 1.2.1.41
   H+ + NADPH + L-Glutamyl 5-phosphate → Phosphate + NADP + L-Glutamate5-semialdehyde  (cytosol)
   Genes: MGYG000313469_45_15764_16948

3. (S)-4-Amino-5-oxopentanoate:NADP+ 5-oxidoreductase, EC 1.2.1.41
   NADPH + L-Glutamyl 1-phosphate → Phosphate + NADP + L-Glutamate1-semialdehyde  (cytosol)
   Genes: MGYG000313469_45_15764_16948

Subsystem: L-proline biosynthesis I